1048264.3 (emmamglass/PATHGENN): Streptomycin biosynthesis
Organism: Streptococcus pyogenes HKU QMH11M0907901
6 reactions and 10 genes.
The model file names no subsystems; reactions are grouped by the subsystem or pathway that their identifiers have in BiGG, VMH, KEGG or MetaCyc, so a group may be only a fragment of its pathway.
Identifiers like myl:C3E77_01360 are KEGG genes, often of other species, which seem to stand in for this genome's matching genes.

1. Hexokinase, EC 2.7.1.1, 2.7.1.2
   D-Glucose + ATP ⇌ D-glucose-6-phosphate + ADP + H+  (cytosol)
   Genes: myl:C3E77_01360 or spm:spyM18_1546 or pnr:AT302_01195 or fmo:C4N19_01680 or ljo:LJ_0195

2. Dttp:Alpha-D-Glucose-1-Phosphate Thymidylyltransferase, EC 2.7.7.24
   Glucose-1-phosphate + TTP ⇌ PPi + dTDPglucose  (cytosol)
   Genes: spj:MGAS2096_Spy0808

3. Dtdp-Glucose 4,6-Dehydratase, EC 4.2.1.46
   dTDPglucose → dTDP-4-oxo-6-deoxy-D-glucose + H2O  (cytosol)
   Genes: spj:MGAS2096_Spy0811

4. dTDP-4-dehydro-6-deoxy-D-glucose 3,5-epimerase, EC 5.1.3.13
   dTDP-4-oxo-6-deoxy-D-glucose ⇌ dTDP-4-oxo-L-rhamnose  (cytosol)
   Genes: spy:SPy_0935

5. Dtdp-4-Dehydrorhamnose Reductase, EC 1.1.1.133
   dTDP-4-oxo-L-rhamnose + NADPH + H+ ⇌ dTDP-rhamnose + NADP  (cytosol)
   Genes: spa:M6_Spy0619

6. Myo-Inositol-1(Or 4)-Monophosphatase, EC 3.1.3.25
   Inositol 3-phosphate + H2O → Phosphate + L-Inositol  (cytosol)
   Genes: spg:SpyM3_0883

Genes: myl:C3E77_01360, spm:spyM18_1546, pnr:AT302_01195, fmo:C4N19_01680, ljo:LJ_0195, spj:MGAS2096_Spy0811, spj:MGAS2096_Spy0808, spa:M6_Spy0619, spg:SpyM3_0883, spy:SPy_0935